blankName (saracardoso/Metabolic_Models): Fatty acid activation (endoplasmic reticular)
Organism: Homo sapiens
55 reactions and 11 genes.

- AMP + lauroyl-CoA + PPi => ATP + CoA + lauric acid in the endoplasmic reticulum. MAR02942 (EC 6.2.1.3), encoded by ACSL4 or ACSBG1 or ACSL3 or ACSBG2 or SLC27A2 or ACSL1 or ACSL6 or ACSL5 or MEIKIN. Closed in the default model.
- AMP + PPi + tridecanoyl-CoA => ATP + CoA + tridecylic acid in the endoplasmic reticulum. MAR02943 (EC 6.2.1.3), encoded by ACSL4 or ACSBG1 or ACSL3 or ACSBG2 or SLC27A2 or ACSL1 or ACSL6 or ACSL5 or MEIKIN. Closed in the default model.
- AMP + myristoyl-CoA + PPi => ATP + CoA + myristic acid in the endoplasmic reticulum. MAR02944 (EC 6.2.1.3), encoded by ACSL4 or ACSBG1 or ACSL3 or ACSBG2 or SLC27A2 or ACSL1 or ACSL6 or ACSL5 or MEIKIN. Closed in the default model.
- 5-tetradecenoyl-CoA + AMP + PPi => ATP + CoA + physeteric acid in the endoplasmic reticulum. MAR02945 (EC 6.2.1.3), encoded by ACSL4 or ACSBG1 or ACSL3 or ACSBG2 or SLC27A2 or ACSL1 or ACSL6 or ACSL5 or MEIKIN. Closed in the default model.
- (9E)-tetradecenoic acid + ATP + CoA => (9E)-tetradecenoyl-CoA + AMP + PPi in the endoplasmic reticulum. MAR02946 (EC 6.2.1.3), encoded by ACSL4 or ACSBG1 or ACSL3 or ACSBG2 or SLC27A2 or ACSL1 or ACSL6 or ACSL5 or MEIKIN. Closed in the default model.
- (7Z)-tetradecenoic acid + ATP + CoA => (7Z)-tetradecenoyl-CoA + AMP + PPi in the endoplasmic reticulum. MAR02947 (EC 6.2.1.3), encoded by ACSL4 or ACSBG1 or ACSL3 or ACSBG2 or SLC27A2 or ACSL1 or ACSL6 or ACSL5 or MEIKIN. Closed in the default model.
- AMP + pentadecanoyl-CoA + PPi => ATP + CoA + pentadecylic acid in the endoplasmic reticulum. MAR02948 (EC 6.2.1.3), encoded by ACSL4 or ACSBG1 or ACSL3 or ACSBG2 or SLC27A2 or ACSL1 or ACSL6 or ACSL5 or MEIKIN. Closed in the default model.
- AMP + palmitoyl-CoA + PPi => ATP + CoA + palmitate in the endoplasmic reticulum. MAR02949 (EC 6.2.1.3), encoded by ACSL4 or ACSBG1 or ACSL3 or ACSBG2 or SLC27A2 or ACSL1 or ACSL6 or ACSL5 or MEIKIN. PMID 8584017, 10548543, 17379924, 17681178, 10548543. Closed in the default model.
- 7-hexadecenoyl-CoA + AMP + PPi => 7-palmitoleic acid + ATP + CoA in the endoplasmic reticulum. MAR02951 (EC 6.2.1.3), encoded by ACSL4 or ACSBG1 or ACSL3 or ACSBG2 or SLC27A2 or ACSL1 or ACSL6 or ACSL5 or MEIKIN. Closed in the default model.
- AMP + palmitoleoyl-CoA + PPi => ATP + CoA + palmitolate in the endoplasmic reticulum. MAR02952 (EC 6.2.1.3), encoded by ACSL4 or ACSBG1 or ACSL3 or ACSBG2 or SLC27A2 or ACSL1 or ACSL6 or ACSL5 or MEIKIN. PMID 8584017, 9784915, 10479480. Closed in the default model.
- AMP + heptadecanoyl-CoA + PPi => ATP + CoA + margaric acid in the endoplasmic reticulum. MAR02954 (EC 6.2.1.3), encoded by ACSL4 or ACSBG1 or ACSL3 or ACSBG2 or SLC27A2 or ACSL1 or ACSL6 or ACSL5 or MEIKIN. Closed in the default model.
- (10Z)-heptadecenoic acid + ATP + CoA => (10Z)-heptadecenoyl-CoA + AMP + PPi in the endoplasmic reticulum. MAR02955 (EC 6.2.1.3), encoded by ACSL4 or ACSBG1 or ACSL3 or ACSBG2 or SLC27A2 or ACSL1 or ACSL6 or ACSL5 or MEIKIN. Closed in the default model.
- 9-heptadecenoyl-CoA + AMP + PPi => 9-heptadecylenic acid + ATP + CoA in the endoplasmic reticulum. MAR02956 (EC 6.2.1.3), encoded by ACSL4 or ACSBG1 or ACSL3 or ACSBG2 or SLC27A2 or ACSL1 or ACSL6 or ACSL5 or MEIKIN. Closed in the default model.
- AMP + PPi + stearoyl-CoA => ATP + CoA + stearate in the endoplasmic reticulum. MAR02957 (EC 6.2.1.3), encoded by ACSL4 or ACSBG1 or ACOT2 or ACSL3 or ACSBG2 or SLC27A2 or ACSL1 or ACSL6 or ACOT4 or ACSL5 or MEIKIN. PMID 8584017. Closed in the default model.
- ATP + CoA + oleate => AMP + oleoyl-CoA + PPi in the endoplasmic reticulum. MAR02959 (EC 6.2.1.3), encoded by ACSL4 or ACSBG1 or ACSL3 or ACSBG2 or SLC27A2 or ACSL1 or ACSL6 or ACSL5 or MEIKIN. PMID 8584017. Closed in the default model.
- (9E)-octadecenoyl-CoA + AMP + PPi => ATP + CoA + elaidate in the endoplasmic reticulum. MAR02961 (EC 6.2.1.3), encoded by ACSL4 or ACSBG1 or ACSL3 or ACSBG2 or SLC27A2 or ACSL1 or ACSL6 or ACSL5 or MEIKIN. Closed in the default model.
- (13Z)-octadecenoic acid + ATP + CoA => (13Z)-octadecenoyl-CoA + AMP + PPi in the endoplasmic reticulum. MAR02962 (EC 6.2.1.3), encoded by ACSL4 or ACSBG1 or ACSL3 or ACSBG2 or SLC27A2 or ACSL1 or ACSL6 or ACSL5 or MEIKIN. Closed in the default model.
- AMP + cis-vaccenoyl-CoA + PPi => ATP + cis-vaccenic acid + CoA in the endoplasmic reticulum. MAR02963 (EC 6.2.1.3), encoded by ACSL4 or ACSBG1 or ACSL3 or ACSBG2 or SLC27A2 or ACSL1 or ACSL6 or ACSL5 or MEIKIN. Closed in the default model.
- (6Z,9Z)-octadecadienoic acid + ATP + CoA => (6Z,9Z)-octadecadienoyl-CoA + AMP + PPi in the endoplasmic reticulum. MAR02964 (EC 6.2.1.3), encoded by ACSL4 or ACSBG1 or ACSL3 or ACSBG2 or SLC27A2 or ACSL1 or ACSL6 or ACSL5 or MEIKIN. Closed in the default model.
- AMP + nonadecanoyl-CoA + PPi => ATP + CoA + nonadecylic acid in the endoplasmic reticulum. MAR02965 (EC 6.2.1.3), encoded by ACSL4 or ACSBG1 or ACSL3 or ACSBG2 or SLC27A2 or ACSL1 or ACSL6 or ACSL5 or MEIKIN. Closed in the default model.
- AMP + eicosanoyl-CoA + PPi => ATP + CoA + eicosanoate in the endoplasmic reticulum. MAR02966 (EC 6.2.1.3), encoded by ACSL4 or ACSBG1 or ACSL3 or ACSBG2 or SLC27A2 or ACSL1 or ACSL6 or ACSL5 or MEIKIN. Closed in the default model.
- (11Z)-eicosenoyl-CoA + AMP + PPi => ATP + cis-gondoic acid + CoA in the endoplasmic reticulum. MAR02967 (EC 6.2.1.3), encoded by ACSL4 or ACSBG1 or ACSL3 or ACSBG2 or SLC27A2 or ACSL1 or ACSL6 or ACSL5 or MEIKIN. Closed in the default model.
- (13Z)-eicosenoic acid + ATP + CoA => (13Z)-eicosenoyl-CoA + AMP + PPi in the endoplasmic reticulum. MAR02968 (EC 6.2.1.3), encoded by ACSL4 or ACSBG1 or ACSL3 or ACSBG2 or SLC27A2 or ACSL1 or ACSL6 or ACSL5 or MEIKIN. Closed in the default model.
- 9-eicosenoic acid + ATP + CoA => 9-eicosenoyl-CoA + AMP + PPi in the endoplasmic reticulum. MAR02969 (EC 6.2.1.3), encoded by ACSL4 or ACSBG1 or ACSL3 or ACSBG2 or SLC27A2 or ACSL1 or ACSL6 or ACSL5 or MEIKIN. Closed in the default model.
- (8Z,11Z)-eicosadienoyl-CoA + AMP + PPi => 8,11-eicosadienoic acid + ATP + CoA in the endoplasmic reticulum. MAR02970 (EC 6.2.1.3), encoded by ACSL4 or ACSBG1 or ACSL3 or ACSBG2 or SLC27A2 or ACSL1 or ACSL6 or ACSL5 or MEIKIN. Closed in the default model.
- (5Z,8Z,11Z)-eicosatrienoyl-CoA + AMP + PPi => ATP + CoA + mead acid in the endoplasmic reticulum. MAR02971 (EC 6.2.1.3), encoded by ACSL4 or ACSBG1 or ACSL3 or ACSBG2 or SLC27A2 or ACSL1 or ACSL6 or ACSL5 or MEIKIN. Closed in the default model.
- AMP + heneicosanoyl-CoA + PPi => ATP + CoA + henicosanoic acid in the endoplasmic reticulum. MAR02972 (EC 6.2.1.3), encoded by ACSL4 or ACSBG1 or ACSL3 or ACSBG2 or SLC27A2 or ACSL1 or ACSL6 or ACSL5 or MEIKIN. Closed in the default model.
- AMP + docosanoyl-CoA + PPi => ATP + behenic acid + CoA in the endoplasmic reticulum. MAR02973 (EC 6.2.1.3), encoded by ACSL4 or ACSBG1 or ACSL3 or ACSBG2 or SLC27A2 or ACSL1 or ACSL6 or ACSL5 or MEIKIN. Closed in the default model.
- (13Z)-docosenoyl-CoA + AMP + PPi => ATP + cis-erucic acid + CoA in the endoplasmic reticulum. MAR02974 (EC 6.2.1.3), encoded by ACSL4 or ACSBG1 or ACSL3 or ACSBG2 or SLC27A2 or ACSL1 or ACSL6 or ACSL5 or MEIKIN. Closed in the default model.
- (11Z)-docosenoyl-CoA + AMP + PPi => ATP + cis-cetoleic acid + CoA in the endoplasmic reticulum. MAR02975 (EC 6.2.1.3), encoded by ACSL4 or ACSBG1 or ACSL3 or ACSBG2 or SLC27A2 or ACSL1 or ACSL6 or ACSL5 or MEIKIN. Closed in the default model.
- AMP + PPi + tricosanoyl-CoA => ATP + CoA + tricosanoic acid in the endoplasmic reticulum. MAR02976 (EC 6.2.1.3), encoded by ACSL4 or ACSBG1 or ACSL3 or ACSBG2 or SLC27A2 or ACSL1 or ACSL6 or ACSL5 or MEIKIN. Closed in the default model.
- AMP + PPi + tetracosanoyl-CoA => ATP + CoA + lignocerate in the endoplasmic reticulum. MAR02977 (EC 6.2.1.3), encoded by ACSL4 or ACSBG1 or ACSL3 or ACSBG2 or SLC27A2 or ACSL1 or ACSL6 or ACSL5 or MEIKIN. Closed in the default model.
- (15Z)-tetracosenoyl-CoA + AMP + PPi => ATP + CoA + nervonic acid in the endoplasmic reticulum. MAR02978 (EC 6.2.1.3), encoded by ACSL4 or ACSBG1 or ACSL3 or ACSBG2 or SLC27A2 or ACSL1 or ACSL6 or ACSL5 or MEIKIN. Closed in the default model.
- AMP + hexacosanoyl-CoA + PPi => ATP + cerotic acid + CoA in the endoplasmic reticulum. MAR02979 (EC 6.2.1.3), encoded by ACSL4 or ACSBG1 or ACSL3 or ACSBG2 or SLC27A2 or ACSL1 or ACSL6 or ACSL5 or MEIKIN. Closed in the default model.
- AMP + hexacosenoyl-CoA + PPi => ATP + CoA + ximenic acid in the endoplasmic reticulum. MAR02980 (EC 6.2.1.3), encoded by ACSL4 or ACSBG1 or ACSL3 or ACSBG2 or SLC27A2 or ACSL1 or ACSL6 or ACSL5 or MEIKIN. Closed in the default model.
- AMP + linolenoyl-CoA + PPi => ATP + CoA + linolenate in the endoplasmic reticulum. MAR02981 (EC 6.2.1.3), encoded by ACSL4 or ACSBG1 or ACSL3 or ACSBG2 or SLC27A2 or ACSL1 or ACSL6 or ACSL5 or MEIKIN. Closed in the default model.
- (6Z,9Z,12Z,15Z)-octadecatetraenoyl-CoA + AMP + PPi => ATP + CoA + stearidonic acid in the endoplasmic reticulum. MAR02982 (EC 6.2.1.3), encoded by ACSL4 or ACSBG1 or ACSL3 or ACSBG2 or SLC27A2 or ACSL1 or ACSL6 or ACSL5 or MEIKIN. Closed in the default model.
- (8Z,11Z,14Z,17Z)-eicosatetraenoyl-CoA + AMP + PPi => ATP + CoA + omega-3-arachidonic acid in the endoplasmic reticulum. MAR02983 (EC 6.2.1.3), encoded by ACSL4 or ACSBG1 or ACSL3 or ACSBG2 or SLC27A2 or ACSL1 or ACSL6 or ACSL5 or MEIKIN. Closed in the default model.
- (5Z,8Z,11Z,14Z,17Z)-eicosapentaenoyl-CoA + AMP + PPi <=> ATP + CoA + EPA in the endoplasmic reticulum. MAR02984 (EC 6.2.1.3), encoded by ACSL4 or ACSBG1 or ACSL3 or ACSBG2 or SLC27A2 or ACSL1 or ACSL6 or ACSL5 or MEIKIN. PMID 10479480, 9784915, 10479480, 9784915.
- (7Z,10Z,13Z,16Z,19Z)-docosapentaenoyl-CoA + AMP + PPi => ATP + CoA + DPA in the endoplasmic reticulum. MAR02985 (EC 6.2.1.3), encoded by ACSL4 or ACSBG1 or ACSL3 or ACSBG2 or SLC27A2 or ACSL1 or ACSL6 or ACSL5 or MEIKIN. Closed in the default model.
- (9Z,12Z,15Z,18Z,21Z)-TPA + ATP + CoA => (9Z,12Z,15Z,18Z,21Z)-tetracosapentaenoyl-CoA + AMP + PPi in the endoplasmic reticulum. MAR02986 (EC 6.2.1.3), encoded by ACSL4 or ACSBG1 or ACSL3 or ACSBG2 or SLC27A2 or ACSL1 or ACSL6 or ACSL5 or MEIKIN. Closed in the default model.
- (6Z,9Z,12Z,15Z,18Z,21Z)-THA + ATP + CoA => (6Z,9Z,12Z,15Z,18Z,21Z)-tetracosahexaenoyl-CoA + AMP + PPi in the endoplasmic reticulum. MAR02987 (EC 6.2.1.3), encoded by ACSL4 or ACSBG1 or ACSL3 or ACSBG2 or SLC27A2 or ACSL1 or ACSL6 or ACSL5 or MEIKIN. PMID 9784915, 9784915. Closed in the default model.
- (4Z,7Z,10Z,13Z,16Z,19Z)-docosahexaenoyl-CoA + AMP + PPi => ATP + CoA + DHA in the endoplasmic reticulum. MAR02988 (EC 6.2.1.3), encoded by ACSL4 or ACSBG1 or ACSL3 or ACSBG2 or SLC27A2 or ACSL1 or ACSL6 or ACSL5 or MEIKIN. Closed in the default model.
- (11Z,14Z,17Z)-eicosatrienoic acid + ATP + CoA => (11Z,14Z,17Z)-eicosatrienoyl-CoA + AMP + PPi in the endoplasmic reticulum. MAR02989 (EC 6.2.1.3), encoded by ACSL4 or ACSBG1 or ACSL3 or ACSBG2 or SLC27A2 or ACSL1 or ACSL6 or ACSL5 or MEIKIN. Closed in the default model.
- 13,16,19-docosatrienoic acid + ATP + CoA => 13,16,19-docosatrienoyl-CoA + AMP + PPi in the endoplasmic reticulum. MAR02990 (EC 6.2.1.3), encoded by ACSL4 or ACSBG1 or ACSL3 or ACSBG2 or SLC27A2 or ACSL1 or ACSL6 or ACSL5 or MEIKIN. Closed in the default model.
- AMP + linoleoyl-CoA + PPi <=> ATP + CoA + linoleate in the endoplasmic reticulum. MAR02991 (EC 6.2.1.3), encoded by ACSL4 or ACSBG1 or ACSL3 or ACSBG2 or SLC27A2 or ACSL1 or ACSL6 or ACSL5 or MEIKIN. PMID 8584017.
- AMP + gamma-linolenoyl-CoA + PPi => ATP + CoA + gamma-linolenate in the endoplasmic reticulum. MAR02992 (EC 6.2.1.3), encoded by ACSL4 or ACSBG1 or ACSL3 or ACSBG2 or SLC27A2 or ACSL1 or ACSL6 or ACSL5 or MEIKIN. PMID 8584017. Closed in the default model.
- AMP + dihomo-gamma-linolenoyl-CoA + PPi <=> ATP + CoA + dihomo-gamma-linolenate in the endoplasmic reticulum. MAR02994 (EC 6.2.1.3), encoded by ACSL4 or ACSBG1 or ACSL3 or ACSBG2 or SLC27A2 or ACSL1 or ACSL6 or ACSL5 or MEIKIN.
- AMP + arachidonyl-CoA + PPi => arachidonate + ATP + CoA in the endoplasmic reticulum. MAR02996 (EC 6.2.1.3), encoded by ACSL4 or ACSBG1 or ACSL3 or ACSBG2 or SLC27A2 or ACSL1 or ACSL6 or ACSL5 or MEIKIN. PMID 8584017, 12525535, 11889465. Closed in the default model.
- (7Z,10Z,13Z,16Z)-docosatetraenoyl-CoA + AMP + PPi => adrenic acid + ATP + CoA in the endoplasmic reticulum. MAR02998 (EC 6.2.1.3), encoded by ACSL4 or ACSBG1 or ACSL3 or ACSBG2 or SLC27A2 or ACSL1 or ACSL6 or ACSL5 or MEIKIN. Closed in the default model.
- (9Z,12Z,15Z,18Z)-TTA + ATP + CoA => (9Z,12Z,15Z,18Z)-tetracosatetraenoyl-CoA + AMP + PPi in the endoplasmic reticulum. MAR02999 (EC 6.2.1.3), encoded by ACSL4 or ACSBG1 or ACSL3 or ACSBG2 or SLC27A2 or ACSL1 or ACSL6 or ACSL5 or MEIKIN. Closed in the default model.
- (6Z,9Z,12Z,15Z,18Z)-TPA + ATP + CoA => (6Z,9Z,12Z,15Z,18Z)-tetracosapentaenoyl-CoA + AMP + PPi in the endoplasmic reticulum. MAR03000 (EC 6.2.1.3), encoded by ACSL4 or ACSBG1 or ACSL3 or ACSBG2 or SLC27A2 or ACSL1 or ACSL6 or ACSL5 or MEIKIN. PMID 10479480, 9784915, 10479480, 9784915. Closed in the default model.
- (4Z,7Z,10Z,13Z,16Z)-DPA + ATP + CoA => (4Z,7Z,10Z,13Z,16Z)-docosapentaenoyl-CoA + AMP + PPi in the endoplasmic reticulum. MAR03001 (EC 6.2.1.3), encoded by ACSL4 or ACSBG1 or ACSL3 or ACSBG2 or SLC27A2 or ACSL1 or ACSL6 or ACSL5 or MEIKIN. Closed in the default model.
- (11Z,14Z)-eicosadienoic acid + ATP + CoA => (11Z,14Z)-eicosadienoyl-CoA + AMP + PPi in the endoplasmic reticulum. MAR03002 (EC 6.2.1.3), encoded by ACSL4 or ACSBG1 or ACSL3 or ACSBG2 or SLC27A2 or ACSL1 or ACSL6 or ACSL5 or MEIKIN. Closed in the default model.
- (13Z,16Z)-docosadienoic acid + ATP + CoA => (13Z,16Z)-docosadienoyl-CoA + AMP + PPi in the endoplasmic reticulum. MAR03003 (EC 6.2.1.3), encoded by ACSL4 or ACSBG1 or ACSL3 or ACSBG2 or SLC27A2 or ACSL1 or ACSL6 or ACSL5 or MEIKIN. Closed in the default model.